Metabolic pathways - Pseudoliparis swirei (Mariana hadal snailfish) (part 7 of 14)
KEGG pathway pswi01100
Organism: Pseudoliparis swirei (Mariana hadal snailfish) (Eukaryotes > Animals > Fishes > other Teleostei)
Derived from the reference map by orthology, which does not show that the pathway is active here.

Conjugated bile acid biosynthesis, cholate => taurocholate/glycocholate (module M00106, partly present)
Step 2: Choloyl-CoA <=> Taurocholate. Choloyl-CoA + Taurine <=> CoA + Taurocholate (R03720, EC 2.3.1.65). Catalysed by bile acid-CoA:amino acid N-acyltransferase: 130208996.
Step 3: From the product of step 1: Choloyl-CoA <=> Glycocholate. Choloyl-CoA + Glycine <=> CoA + Glycocholate (R03718, EC 2.3.1.65). Catalysed by bile acid-CoA:amino acid N-acyltransferase: 130208996.

Phosphatidylethanolamine (PE) biosynthesis, PA => PS => PE (module M00093, partly present)
Step 1: Phosphatidate <=> CDP-diacylglycerol. CTP + Phosphatidate <=> Diphosphate + CDP-diacylglycerol (R01799, EC 2.7.7.41). Catalysed by phosphatidate cytidylyltransferase: cds2 (130196844), cds1 (130197304).
Step 2: CDP-diacylglycerol <=> Phosphatidylserine. Reaction R01800. No gene is listed for this step.
Step 3: Phosphatidylserine <=> Phosphatidylethanolamine. Phosphatidylserine <=> Phosphatidylethanolamine + CO2 (R02055, EC 4.1.1.65). Catalysed by phosphatidylserine decarboxylase: pisd (130205722).

Glycogen degradation, glycogen => glucose-6P (module M00855, partly present)
Step 1: Starch <=> D-Glucose 1-phosphate. Starch + Orthophosphate <=> Amylose + D-Glucose 1-phosphate (R02111, EC 2.4.1.1). Catalysed by glycogen phosphorylase: pygma (130188331), pygl (130202049), 130211634.
Step 2: D-Glucose 1-phosphate <=> D-Glucose 6-phosphate (R08639, EC 5.4.2.2). Catalysed by phosphoglucomutase: pgm1, 130197793.

UDP-GlcA biosynthesis, myo-inositol => GlcA => UDP-GlcA (module M00994, partly present)
Step 1: myo-Inositol <=> D-Glucuronate. myo-Inositol + Oxygen <=> D-Glucuronate + H2O (R01184, EC 1.13.99.1). Catalysed by inositol oxygenase: miox (130195752).
Step 2: D-Glucuronate <=> D-Glucuronate 1-phosphate. ATP + D-Glucuronate <=> ADP + D-Glucuronate 1-phosphate (R01476, EC 2.7.1.43). Catalysed by glucuronokinase: gkup (130211167).
Step 3: D-Glucuronate 1-phosphate <=> UDP-glucuronate. Reaction R01381. No gene is listed for this step.

Further reactions
* Obtusifoliol <=> 4alpha-Methyl-5alpha-ergosta-8,14,24(28)-trien-3beta-ol. Obtusifoliol + 3 [Reduced NADPH---hemoprotein reductase] + 3 Oxygen <=> 4alpha-Methyl-5alpha-ergosta-8,14,24(28)-trien-3beta-ol + Formate + 3 [Oxidized NADPH---hemoprotein reductase] + 4 H2O (R05731, EC 1.14.14.154). Catalysed by sterol 14alpha-demethylase: cyp51a1.
* 4alpha-Methyl-5alpha-ergosta-8,14,24(28)-trien-3beta-ol <=> 4alpha-Methylfecosterol. 4alpha-Methyl-5alpha-ergosta-8,14,24(28)-trien-3beta-ol + NADPH + H+ <=> 4alpha-Methylfecosterol + NADP+ (R07483, EC 1.3.1.70). Catalysed by Delta14-sterol reductase: tm7sf2.
* 4alpha-Methylfecosterol <=> 24-Methylenelophenol (R07484, EC 5.3.3.5). Catalysed by cholestenol Delta-isomerase: ebp.
* Delta7-Avenasterol <=> 5-Dehydroavenasterol. Delta7-Avenasterol + 2 Ferrocytochrome b5 + Oxygen + 2 H+ <=> 5-Dehydroavenasterol + 2 Ferricytochrome b5 + 2 H2O (R07486, EC 1.14.19.20). Catalysed by Delta7-sterol 5-desaturase: sc5d, 130195369.
* 5-Dehydroavenasterol <=> Isofucosterol (R07487, EC 1.3.1.21). Catalysed by 7-dehydrocholesterol reductase: dhcr7.
* Isofucosterol <=> beta-Sitosterol. Isofucosterol + NADPH + H+ <=> beta-Sitosterol + NADP+ (R07488, EC 1.3.1.-). Catalysed by Delta24-sterol reductase: dhcr24.
* Episterol <=> 5-Dehydroepisterol. Episterol + 2 Ferrocytochrome b5 + Oxygen + 2 H+ <=> 5-Dehydroepisterol + 2 Ferricytochrome b5 + 2 H2O (R07491, EC 1.14.19.20). Catalysed by Delta7-sterol 5-desaturase: sc5d, 130195369.
* 5-Dehydroepisterol <=> 24-Methylenecholesterol (R07492, EC 1.3.1.21). Catalysed by 7-dehydrocholesterol reductase: dhcr7.
* 24-Methylenecholesterol <=> Campesterol. 24-Methylenecholesterol + NADPH + H+ <=> Campesterol + NADP+ (R07493, EC 1.3.1.-). Catalysed by Delta24-sterol reductase: dhcr24.
* (3S)-Citramalyl-CoA <=> Acetyl-CoA + Pyruvate (R00237, EC 4.1.3.25). Catalysed by (S)-citramalyl-CoA lyase: clybl (130203319).
* OPC8-CoA <=> trans-2-Enoyl-OPC8-CoA. OPC8-CoA + FAD <=> trans-2-Enoyl-OPC8-CoA + FADH2 (R07888, EC 1.3.3.6). Catalysed by acyl-CoA oxidase: acox1, acox3.
* 3-Oxo-OPC8-CoA <=> OPC6-CoA. OPC6-CoA + Acetyl-CoA <=> CoA + 3-Oxo-OPC8-CoA (R07891, EC 2.3.1.16). Catalysed by acetyl-CoA acyltransferase 1: 130189770, acaa1, 130190992, 130191056, 130191063.
* OPC6-CoA <=> trans-2-Enoyl-OPC6-CoA. OPC6-CoA + FAD <=> trans-2-Enoyl-OPC6-CoA + FADH2 (R07892, EC 1.3.3.6). Catalysed by acyl-CoA oxidase: acox1, acox3.
* 3-Oxo-OPC6-CoA <=> OPC4-CoA. OPC4-CoA + Acetyl-CoA <=> CoA + 3-Oxo-OPC6-CoA (R07895, EC 2.3.1.16). Catalysed by acetyl-CoA acyltransferase 1: 130189770, acaa1, 130190992, 130191056, 130191063.
* OPC4-CoA <=> trans-2-Enoyl-OPC4-CoA. OPC4-CoA + FAD <=> trans-2-Enoyl-OPC4-CoA + FADH2 (R07896, EC 1.3.3.6). Catalysed by acyl-CoA oxidase: acox1, acox3.
* 3-Oxo-OPC4-CoA <=> (+)-7-Isojasmonic acid CoA. (+)-7-Isojasmonic acid CoA + Acetyl-CoA <=> CoA + 3-Oxo-OPC4-CoA (R07899, EC 2.3.1.16). Catalysed by acetyl-CoA acyltransferase 1: 130189770, acaa1, 130190992, 130191056, 130191063.
* Pyruvate <=> Oxaloacetate. ATP + Pyruvate + HCO3- <=> ADP + Orthophosphate + Oxaloacetate (R00344, EC 6.4.1.1). Catalysed by pyruvate carboxylase: pcxb (130211597).
* Citrate <=> Acetyl-CoA. ATP + Citrate + CoA <=> ADP + Orthophosphate + Acetyl-CoA + Oxaloacetate (R00352, EC 2.3.3.8). Catalysed by ATP citrate (pro-S)-lyase: aclya (130188611), aclyb (130204157).
* (2S)-Ethylmalonyl-CoA <=> (2R)-Ethylmalonyl-CoA (R09979, EC 5.1.99.1). Catalysed by methylmalonyl-CoA/ethylmalonyl-CoA epimerase: mcee.
* 2-Oxoglutarate <=> L-Glutamate. L-Glutamate + NADP+ + H2O <=> 2-Oxoglutarate + Ammonia + NADPH + H+ (R00248, EC 1.4.1.3). Catalysed by glutamate dehydrogenase (NAD(P)+): glud1b (130203456), 130207811.
* D-Erythrose 4-phosphate + Glycerone phosphate <=> Sedoheptulose 1,7-bisphosphate. Sedoheptulose 1,7-bisphosphate <=> Glycerone phosphate + D-Erythrose 4-phosphate (R01829, EC 4.1.2.13). Catalysed by fructose-bisphosphate aldolase, class I: aldoab, aldob, aldocb, aldoca.
* 3-Methyl-2-oxobutanoic acid <=> L-Valine. L-Valine + 2-Oxoglutarate <=> 3-Methyl-2-oxobutanoic acid + L-Glutamate (R01214, EC 2.6.1.42). Catalysed by branched-chain amino acid aminotransferase: 130188690, bcat1.
* (S)-3-Methyl-2-oxopentanoic acid <=> L-Isoleucine. L-Isoleucine + 2-Oxoglutarate <=> (S)-3-Methyl-2-oxopentanoic acid + L-Glutamate (R02199, EC 2.6.1.42). Catalysed by branched-chain amino acid aminotransferase: 130188690, bcat1.
* D-Glycerate <=> 2-Phospho-D-glycerate. D-Glycerate + ATP <=> 2-Phospho-D-glycerate + ADP (R08572, EC 2.7.1.165). Catalysed by glycerate 2-kinase: glyctk (130207948).
* L-Glutamate <=> L-Glutamyl-tRNA(Glu). tRNA(Glu) + L-Glutamate + ATP <=> L-Glutamyl-tRNA(Glu) + Diphosphate + AMP (R05578, EC 6.1.1.17). Catalysed by glutamyl-tRNA synthetase: ears2 (130190027); bifunctional glutamyl/prolyl-tRNA synthetase: eprs1 (130192396).
* Malonyl-[acp] methyl ester <=> 3-Ketoglutaryl-[acp] methyl ester. Malonyl-[acp] methyl ester + Malonyl-[acyl-carrier protein] <=> 3-Ketoglutaryl-[acp] methyl ester + CO2 + Acyl-carrier protein (R10115, EC 2.3.1.179). Catalysed by 3-oxoacyl-[acyl-carrier-protein] synthase II: oxsm.
* Glutaryl-[acp] methyl ester <=> 3-Ketopimeloyl-[acp] methyl ester. Glutaryl-[acp] methyl ester + Malonyl-[acyl-carrier protein] <=> 3-Ketopimeloyl-[acp] methyl ester + CO2 + Acyl-carrier protein (R10119, EC 2.3.1.179). Catalysed by 3-oxoacyl-[acyl-carrier-protein] synthase II: oxsm.
* alpha-D-Sedoheptulopyranose 7-phosphate <=> 2-epi-5-epi-Valiolone. alpha-D-Sedoheptulopyranose 7-phosphate <=> 2-epi-5-epi-Valiolone + Orthophosphate (R10937, EC 4.2.3.152). Catalysed by 2-epi-5-epi-valiolone synthase: eevs (130208770).
* Dodecanoyl-[acyl-carrier protein] <=> Dodecanoic acid. Dodecanoyl-[acyl-carrier protein] + H2O <=> Acyl-carrier protein + Dodecanoic acid (R04014, EC 3.1.2.21). Catalysed by medium-chain acyl-[acyl-carrier-protein] hydrolase: olah (130208926).
* Uridine <=> alpha-D-Ribose 1-phosphate. Uridine + Orthophosphate <=> Uracil + alpha-D-Ribose 1-phosphate (R01876, EC 2.4.2.3). Catalysed by uridine phosphorylase: upp2 (130200016), upp1 (130213259).
* Riboflavin <=> FMN. ATP + Riboflavin <=> ADP + FMN (R00549, EC 2.7.1.26). Catalysed by riboflavin kinase: rfk (130196198).
* FMN <=> FAD. ATP + FMN <=> Diphosphate + FAD (R00161, EC 2.7.7.2). Catalysed by FAD synthetase: flad1 (130212741).
* 5-Methoxy-2-methyl-3-(all-trans-polyprenyl)benzene-1,4-diol <=> 3-Demethylubiquinol. 5-Methoxy-2-methyl-3-(all-trans-polyprenyl)benzene-1,4-diol + Reduced acceptor + Oxygen <=> 3-Demethylubiquinol + Acceptor + H2O (R12067, EC 1.14.99.60). Catalysed by 3-demethoxyubiquinol 3-hydroxylase: coq7.
* L-Cystathionine <=> L-Homocysteine. L-Cystathionine + H2O <=> L-Homocysteine + Ammonia + Pyruvate (R01286, EC 4.4.1.13). Catalysed by kynurenine---oxoglutarate transaminase / cysteine-S-conjugate beta-lyase / glutamine---phenylpyruvate transaminase: 130193644, 130205038, 130205040, kyat1 (130205414).
* L-Homocysteine <=> L-Methionine. 5-Methyltetrahydrofolate + L-Homocysteine <=> Tetrahydrofolate + L-Methionine (R00946, EC 2.1.1.13). Catalysed by 5-methyltetrahydrofolate--homocysteine methyltransferase: mtr (130203233).
* Cob(II)yrinate a,c diamide <=> Adenosyl cobyrinate a,c diamide. 2 ATP + 2 Cob(II)yrinate a,c diamide + [Reduced NADPH---hemoprotein reductase] <=> 2 Triphosphate + 2 Adenosyl cobyrinate a,c diamide + [Oxidized NADPH---hemoprotein reductase] (R12184, EC 2.5.1.17). Catalysed by cob(I)alamin adenosyltransferase: mmab (130196131).
* 5-Carboxy-2-pentenoyl-CoA <=> (3S)-3-Hydroxyadipyl-CoA. 5-Carboxy-2-pentenoyl-CoA + H2O <=> (3S)-3-Hydroxyadipyl-CoA (R06942, EC 4.2.1.17). Catalysed by enoyl-CoA hydratase: echs1; enoyl-CoA hydratase / 3-hydroxyacyl-CoA dehydrogenase / 3,2-trans-enoyl-CoA isomerase: ehhadh; enoyl-CoA hydratase / long-chain 3-hydroxyacyl-CoA dehydrogenase: hadhab.
* (3S)-3-Hydroxyadipyl-CoA <=> 3-Oxoadipyl-CoA. (3S)-3-Hydroxyadipyl-CoA + NAD+ <=> 3-Oxoadipyl-CoA + NADH + H+ (R06941, EC 1.1.1.35). Catalysed by 3-hydroxyacyl-CoA dehydrogenase: hadh; enoyl-CoA hydratase / 3-hydroxyacyl-CoA dehydrogenase / 3,2-trans-enoyl-CoA isomerase: ehhadh.
* D-Fructose 6-phosphate <=> D-Mannose 6-phosphate. D-Mannose 6-phosphate <=> D-Fructose 6-phosphate (R00772, EC 5.3.1.8). Catalysed by mannose-6-phosphate isomerase: mpi (130195693).
* Oxaloacetate <=> L-Aspartate. L-Aspartate + 2-Oxoglutarate <=> Oxaloacetate + L-Glutamate (R00355, EC 2.6.1.1). Catalysed by aspartate aminotransferase, cytoplasmic: 130190614, got1l1, got1; aspartate aminotransferase, mitochondrial: got2b.
* Pyruvate <=> L-Alanine. L-Alanine + 2-Oxoglutarate <=> Pyruvate + L-Glutamate (R00258, EC 2.6.1.2). Catalysed by alanine transaminase: gpt2 (130192277), gptl (130194163), 130197742, si:ch211-217a12.1 (130206188).
* L-Glutamate <=> N-Acetyl-L-glutamate. Acetyl-CoA + L-Glutamate <=> CoA + N-Acetyl-L-glutamate (R00259, EC 2.3.1.1). Catalysed by N-acetylglutamate synthase: nags (130189052).
* 7,8-Dihydroneopterin 3'-triphosphate <=> 6-Carboxy-5,6,7,8-tetrahydropterin. 7,8-Dihydroneopterin 3'-triphosphate + H2O <=> 6-Carboxy-5,6,7,8-tetrahydropterin + Acetaldehyde + Triphosphate (R09959, EC 4.1.2.50). Catalysed by 6-pyruvoyltetrahydropterin/6-carboxytetrahydropterin synthase: pts.
* Acetate <=> Acetyl-CoA. ATP + Acetate + CoA <=> AMP + Diphosphate + Acetyl-CoA (R00235, EC 6.2.1.1). Catalysed by acetyl-CoA synthetase: acss2l (130197784), acss2 (130199347), acss1 (130202479).
* L-Gulonate <=> L-Gulono-1,4-lactone. L-Gulono-1,4-lactone + H2O <=> L-Gulonate (R02933, EC 3.1.1.17). Catalysed by gluconolactonase: rgn (130204226).
* 2-Oxo-3-hydroxy-4-phosphobutanoate <=> O-Phospho-4-hydroxy-L-threonine. O-Phospho-4-hydroxy-L-threonine + 2-Oxoglutarate <=> 2-Oxo-3-hydroxy-4-phosphobutanoate + L-Glutamate (R05085, EC 2.6.1.52). Catalysed by phosphoserine aminotransferase: psat1.
* Pyridoxine phosphate <=> Pyridoxal phosphate. Pyridoxine phosphate + Oxygen <=> Hydrogen peroxide + Pyridoxal phosphate (R00278, EC 1.4.3.5). Catalysed by pyridoxamine 5'-phosphate oxidase: pnpo (130203384).
* Thiamin monophosphate <=> Thiamine. Thiamin monophosphate + H2O <=> Thiamine + Orthophosphate (R02135, EC 3.1.3.1, 3.1.3.2). Catalysed by alkaline phosphatase: 130193971, 130193973, alpl, 130210706; low molecular weight phosphotyrosine protein phosphatase: acp1 (130202559).
* Thiamine <=> Thiamin diphosphate. ATP + Thiamine <=> AMP + Thiamin diphosphate (R00619, EC 2.7.6.2). Catalysed by thiamine pyrophosphokinase: tpk1 (130206380).
* L-Tryptophan <=> Tryptamine. L-Tryptophan <=> Tryptamine + CO2 (R00685, EC 4.1.1.105, 4.1.1.28). Catalysed by aromatic-L-amino-acid/L-tryptophan decarboxylase: ddc.
* 2-trans,6-trans-Farnesal <=> Farnesoic acid. 2-trans,6-trans-Farnesal + NAD+ + H2O <=> Farnesoic acid + NADH + H+ (R08146, EC 1.2.1.3). Catalysed by aldehyde dehydrogenase (NAD+): aldh16a1, 130191835, 130210383, 130210384.
* [Protein]-L-serine + UDP-N-acetyl-D-galactosamine <=> Tn antigen. UDP-N-acetyl-D-galactosamine + [Protein]-L-serine <=> UDP + Tn antigen (R05907, EC 2.4.1.41). Catalysed by polypeptide N-acetylgalactosaminyltransferase: galnt7 (130190586), galnt2 (130192602), galnt18b (130192857), galnt4 (130192904), galnt12 (130192978), 130193869, 130195952, 130195972, galnt9 (130196807), galnt6 (130199142), galnt16 (130201288), galnt14 (130202992), galnt13 (130203823), galnt3 (130204425), 130208383, 130209268, galnt17 (130211243), galnt1 (130213505).
* Tn antigen <=> Thomsen-Friedenreich antigen. UDP-D-galactose + Tn antigen <=> UDP + Thomsen-Friedenreich antigen (R05908, EC 2.4.1.122). Catalysed by glycoprotein-N-acetylgalactosamine 3-beta-galactosyltransferase: c1galt1a (130192634), c1galt1la (130200132), c1galt1lb (130208758); C1GALT1-specific chaperone 1: c1galt1c1 (130209724).
* L-Threonine <=> 2-Oxobutanoate. L-Threonine <=> 2-Oxobutanoate + Ammonia (R00996, EC 4.3.1.19). Catalysed by threonine dehydratase: 130207547; L-serine/L-threonine ammonia-lyase: 130197022, 130205197.
* L-Cystathionine <=> L-Cysteine. L-Cystathionine + H2O <=> L-Cysteine + Ammonia + 2-Oxobutanoate (R01001, EC 4.4.1.1). Catalysed by cystathionine gamma-lyase: cth (130193656).
* L-Tyrosine <=> Tyramine. L-Tyrosine <=> Tyramine + CO2 (R00736, EC 4.1.1.28). Catalysed by aromatic-L-amino-acid/L-tryptophan decarboxylase: ddc.
* Ammonia <=> L-Glutamine. ATP + L-Glutamate + Ammonia <=> ADP + Orthophosphate + L-Glutamine (R00253, EC 6.3.1.2). Catalysed by glutamine synthetase: glulb (130193554), glula (130198326), 130205007.
* (2R)-3-Sulfolactate <=> 3-Sulfopyruvate. (2R)-3-Sulfolactate + NAD+ <=> 3-Sulfopyruvate + NADH + H+ (R07136, EC 1.1.1.37). Catalysed by malate dehydrogenase: 130189560; malate dehydrogenase: mdh2.
* N-Acetylornithine <=> L-Ornithine. N-Acetylornithine + H2O <=> Acetate + L-Ornithine (R00669, EC 3.5.1.14). Catalysed by aminoacylase: 130208804.
* L-Aspartate <=> beta-Alanine. L-Aspartate <=> beta-Alanine + CO2 (R00489, EC 4.1.1.11, 4.1.1.15). Catalysed by glutamate decarboxylase: gad3, 130198560, 130203172, gad2; sulfinoalanine decarboxylase / aspartate 1-decarboxylase: csad (130199983).
* Acetoacetate <=> (R)-3-Hydroxybutanoate. (R)-3-Hydroxybutanoate + NAD+ <=> Acetoacetate + NADH + H+ (R01361, EC 1.1.1.30). Catalysed by 3-hydroxybutyrate dehydrogenase: bdh1 (130191571).
* Spermine <=> 3-Aminopropanal. Spermine + Oxygen + H2O <=> Spermidine + 3-Aminopropanal + Hydrogen peroxide (R09076, EC 1.5.3.16). Catalysed by spermine oxidase: smox (130189599).
* 3-Aminopropanal <=> beta-Alanine. 3-Aminopropanal + NAD+ + H2O <=> beta-Alanine + NADH + H+ (R00904, EC 1.2.1.3, 1.2.1.5). Catalysed by aldehyde dehydrogenase (NAD+): aldh16a1, 130191835, 130210383, 130210384; aldehyde dehydrogenase (NAD(P)+): aldh3b1 (130188931), aldh3b4 (130196128); aldehyde dehydrogenase family 9 member A1: aldh9a1a.1, aldh9a1b; aldehyde dehydrogenase family 7 member A1: aldh7a1.
* dTDP-glucose <=> dTDP-4-oxo-6-deoxy-D-glucose. dTDP-glucose <=> dTDP-4-oxo-6-deoxy-D-glucose + H2O (R06513, EC 4.2.1.46). Catalysed by dTDP-glucose 4,6-dehydratase: 130204270.
* N-Acetyl-alpha-D-galactosamine 1-phosphate <=> UDP-N-acetyl-D-galactosamine. UTP + N-Acetyl-alpha-D-galactosamine 1-phosphate <=> Diphosphate + UDP-N-acetyl-D-galactosamine (R10183, EC 2.7.7.83). Catalysed by UDP-N-acetylglucosamine/UDP-N-acetylgalactosamine diphosphorylase: uap1, uap1l1.
* Glycerone <=> Glycerone phosphate. ATP + Glycerone <=> ADP + Glycerone phosphate (R01011, EC 2.7.1.29). Catalysed by triose/dihydroxyacetone kinase / FAD-AMP lyase (cyclizing): tkfc (130211521).
* (S)-Malate <=> Pyruvate + CO2. (S)-Malate + NADP+ <=> Pyruvate + CO2 + NADPH + H+ (R00216, EC 1.1.1.40). Catalysed by malate dehydrogenase (oxaloacetate-decarboxylating)(NADP+): me3 (130200395), me1 (130212970).
* Sulfate <=> Adenylyl sulfate. ATP + Sulfate <=> Diphosphate + Adenylyl sulfate (R00529, EC 2.7.7.4). Catalysed by 3'-phosphoadenosine 5'-phosphosulfate synthase: papss1 (130190017), 130207112.
* Adenylyl sulfate <=> 3'-Phosphoadenylyl sulfate. ATP + Adenylyl sulfate <=> ADP + 3'-Phosphoadenylyl sulfate (R00509, EC 2.7.1.25). Catalysed by 3'-phosphoadenosine 5'-phosphosulfate synthase: papss1, 130207112.
* 2,5-Dioxopentanoate <=> 2-Oxoglutarate. 2,5-Dioxopentanoate + NADP+ + H2O <=> 2-Oxoglutarate + NADPH + H+ (R00264, EC 1.2.1.3). Catalysed by aldehyde dehydrogenase (NAD+): aldh16a1, 130191835, 130210383, 130210384.
* Phenylpyruvate <=> L-Phenylalanine. L-Phenylalanine + 2-Oxoglutarate <=> Phenylpyruvate + L-Glutamate (R00694, EC 2.6.1.1). Catalysed by aspartate aminotransferase, cytoplasmic: 130190614, got1l1, got1; aspartate aminotransferase, mitochondrial: got2b.
* Dihydrolipoylprotein <=> Enzyme N6-(dihydrolipoyl)lysine. Dihydrolipoylprotein + Lipoyl-carrier protein E2 <=> Glycine cleavage system H + Enzyme N6-(dihydrolipoyl)lysine (R12432, EC 2.3.1.204). Catalysed by lipoyltransferase 1: lipt1.
* L-Glutamate 5-semialdehyde <=> L-Glutamate. L-Glutamate 5-semialdehyde + NADP+ + H2O <=> L-Glutamate + NADPH + H+ (R13148, EC 1.2.1.88). Catalysed by 1-pyrroline-5-carboxylate dehydrogenase: aldh4a1 (130208764).
* D-Mannose 6-phosphate <=> 3-Deoxy-D-glycero-D-galacto-non-2-ulopyranosonate 9-phosphate. Phosphoenolpyruvate + D-Mannose 6-phosphate + H2O <=> 3-Deoxy-D-glycero-D-galacto-non-2-ulopyranosonate 9-phosphate + Orthophosphate (R11439, EC 2.5.1.132). Catalysed by sialic acid synthase: nansa.
* 3-Deoxy-D-glycero-D-galacto-non-2-ulopyranosonate <=> CMP-3-deoxy-D-glycero-D-galacto-non-2-ulopyranosonate. CTP + 3-Deoxy-D-glycero-D-galacto-non-2-ulopyranosonate <=> Diphosphate + CMP-3-deoxy-D-glycero-D-galacto-non-2-ulopyranosonate (R11441, EC 2.7.7.92). Catalysed by N-acylneuraminate/3-deoxy-D-glycero-D-galacto-nononate cytidylyltransferase: cmasa.
* UDP-glucuronate <=> UDP-D-xylose. UDP-glucuronate <=> UDP-D-xylose + CO2 (R01384, EC 4.1.1.35). Catalysed by UDP-glucuronate decarboxylase: uxs1 (130201072).
* N-Acetyl-D-glucosamine <=> N-Acetyl-D-glucosamine 6-phosphate. ATP + N-Acetyl-D-glucosamine <=> ADP + N-Acetyl-D-glucosamine 6-phosphate (R01201, EC 2.7.1.59). Catalysed by N-acetylglucosamine kinase: nagk (130211537).
* L-Ornithine <=> Putrescine. L-Ornithine <=> Putrescine + CO2 (R00670, EC 4.1.1.17). Catalysed by ornithine decarboxylase: 130188630, 130188631, odc1 (130201925).
* Lc3Cer <=> Paragloboside. UDP-D-galactose + Lc3Cer <=> UDP + Paragloboside (R05977, EC 2.4.1.275, 2.4.1.-). Catalysed by beta-1,4-galactosyltransferase 1: 130206202; beta-1,4-galactosyltransferase 3: si:dkey-199f5.8, b4galt3; beta-1,4-galactosyltransferase 4: b4galt4 (130191907).
* Hexadecanoic acid <=> Palmitoyl-CoA. ATP + Hexadecanoic acid + CoA <=> AMP + Palmitoyl-CoA + Diphosphate (R01280, EC 6.2.1.3). Catalysed by long-chain-fatty-acid---CoA ligase: acsl1a (130189661), acsl2 (130196160), acsl3b (130198310), acsl5 (130203453), acsl4a (130209603), 130209967, acsl3a (130210368), acsl6 (130212965); long-chain-fatty-acid---CoA ligase: acsbg2 (130194119), 130196246, 130196937.
* Ubiquinone + NADH + H+ => Ubiquinol + NAD+. Ubiquinone + NADH + H+ + 4 H+ <=> Ubiquinol + NAD+ + 4 H+ (R11945, EC 7.1.1.2). Catalysed by NADH-ubiquinone oxidoreductase chain 1: ND1 (72130153); NADH-ubiquinone oxidoreductase chain 2: ND2 (72130134); NADH-ubiquinone oxidoreductase chain 3: ND3 (72130143); NADH-ubiquinone oxidoreductase chain 4: ND4 (72130128); NADH-ubiquinone oxidoreductase chain 4L: ND4L (72130144); NADH-ubiquinone oxidoreductase chain 5: ND5 (72130147); NADH-ubiquinone oxidoreductase chain 6: ND6 (72130130); NADH dehydrogenase (ubiquinone) Fe-S protein 1: ndufs1 (130204623); NADH dehydrogenase (ubiquinone) Fe-S protein 2: ndufs2 (130211873); NADH dehydrogenase (ubiquinone) Fe-S protein 3: ndufs3 (130193049); NADH dehydrogenase (ubiquinone) Fe-S protein 7: ndufs7 (130194360); NADH dehydrogenase (ubiquinone) Fe-S protein 8: ndufs8a (130190590); NADH dehydrogenase (ubiquinone) flavoprotein 1: ndufv1 (130193075), 130213249; NADH dehydrogenase (ubiquinone) flavoprotein 2: ndufv2 (130197785).
* Ubiquinone + Succinate <=> Ubiquinol + Fumarate (R13223, EC 1.3.5.1). Catalysed by succinate dehydrogenase (ubiquinone) flavoprotein subunit: sdha; succinate dehydrogenase (ubiquinone) iron-sulfur subunit: 130199713, sdhb.
* D-Ribose 5-phosphate <=> 5-Phospho-alpha-D-ribose 1-diphosphate. ATP + D-Ribose 5-phosphate <=> AMP + 5-Phospho-alpha-D-ribose 1-diphosphate (R01049, EC 2.7.6.1). Catalysed by ribose-phosphate pyrophosphokinase: 130204381, prps1b (130209802).
* (Glc)3 (GlcNAc)2 (Man)9 (PP-Dol)1 + Protein asparagine <=> Dolichyl diphosphate + (Glc)3 (GlcNAc)2 (Man)9 (Asn)1. Protein asparagine + G00008 <=> Dolichyl diphosphate + G00009 (R05976, EC 2.4.99.18). Catalysed by dolichyl-diphosphooligosaccharide---protein glycosyltransferase: 130198936, 130206050, stt3a (130212011); dolichyl-diphosphooligosaccharide---protein glycosyltransferase subunit 1 (ribophorin I): rpn1 (130208223); dolichyl-diphosphooligosaccharide---protein glycosyltransferase subunit 2 (ribophorin II): rpn2 (130208872); dolichyl-diphosphooligosaccharide---protein glycosyltransferase subunit DAD1/OST2: dad1 (130198179); dolichyl-diphosphooligosaccharide---protein glycosyltransferase subunit DDOST/WBP1: ddost (130199976).
* ADP + Orthophosphate <=> ATP + H2O. ATP + H2O <=> ADP + Orthophosphate (R00086, EC 3.6.1.15, 3.6.1.5, 3.6.1.-). Catalysed by adenosinetriphosphatase: 130196341, entpd2b (130205251); apyrase: entpd1 (130204142), 130213526; nucleoside-triphosphatase: ntpcr (130207151).
* Malonyl-[acyl-carrier protein] + Hexadecanoyl-[acp] <=> 3-Oxostearoyl-[acp]. Hexadecanoyl-[acp] + Malonyl-[acyl-carrier protein] <=> 3-Oxostearoyl-[acp] + Acyl-carrier protein + CO2 (R07762, EC 2.3.1.179, 2.3.1.199). Catalysed by 3-oxoacyl-[acyl-carrier-protein] synthase II: oxsm; elongation of very long chain fatty acids protein 6: 130203676, elovl6 (130209853).
* Octanoyl-[acp] <=> Octanoic acid. Octanoyl-[acp] + H2O <=> Acyl-carrier protein + Octanoic acid (R08157, EC 3.1.2.21). Catalysed by medium-chain acyl-[acyl-carrier-protein] hydrolase: olah.
* Decanoyl-[acp] <=> Decanoic acid. Decanoyl-[acp] + H2O <=> Acyl-carrier protein + Decanoic acid (R08158, EC 3.1.2.21). Catalysed by medium-chain acyl-[acyl-carrier-protein] hydrolase: olah.
* Tetradecanoyl-[acp] <=> Tetradecanoic acid. Tetradecanoyl-[acp] + H2O <=> Acyl-carrier protein + Tetradecanoic acid (R08159, EC 3.1.2.14). Catalysed by fatty acid synthase, animal type: fasn.
* Hexadecanoyl-[acp] <=> Hexadecanoic acid. Hexadecanoyl-[acp] + H2O <=> Acyl-carrier protein + Hexadecanoic acid (R01706, EC 2.3.1.85). Catalysed by fatty acid synthase, animal type: fasn.
* Hexadecanoic acid <=> Palmitoyl-CoA. Palmitoyl-CoA + H2O <=> CoA + Hexadecanoic acid (R01274, EC 3.1.2.2, 3.1.2.22). Catalysed by acyl-coenzyme A thioesterase 1/2/4: 130190977, 130195923, acot20 (130202939); palmitoyl-protein thioesterase: ppt2b (130192466), ppt1 (130201251), 130213207; acyl-coenzyme A thioesterase 7: acot7 (130199859).
* Palmitoyl-CoA + Retinol <=> CoA + Retinyl palmitate (R02367, EC 2.3.1.76). Catalysed by diacylglycerol O-acyltransferase 1: 130193863, dgat1b.
* Links Retinyl palmitate and Hexadecanoic acid + Retinol. Retinyl palmitate + H2O <=> Retinol + Hexadecanoic acid (R02368, EC 3.1.1.-). Catalysed by patatin-like phospholipase domain-containing protein 4: pnpla4 (130204705).
* Retinol <=> Retinal. Retinol + NAD+ <=> Retinal + NADH + H+ (R02124, EC 1.1.1.1, 1.1.1.105). Catalysed by S-(hydroxymethyl)glutathione dehydrogenase / alcohol dehydrogenase: 130201882, 130201883, 130201884, 130201885, 130209851; all-trans-retinol dehydrogenase (NAD+): 130197865; dehydrogenase/reductase SDR family member 7C: dhrs7ca (130188390), dhrs7cb (130203885).
* Retinal <=> beta-Carotene. beta-Carotene + Oxygen <=> 2 Retinal (R00032, EC 1.13.11.63). Catalysed by beta-carotene 15,15'-dioxygenase: bco1l (130204742), bco1 (130205985).
* Retinal <=> Retinoate. Retinal + NAD+ + H2O <=> Retinoate + NADH + H+ (R02123, EC 1.2.1.36). Catalysed by retinal dehydrogenase: aldh1a3 (130192224), aldh1a2 (130193070).
* Retinoate <=> all-trans-4-Hydroxyretinoic acid. Retinoate + [Reduced NADPH---hemoprotein reductase] + Oxygen <=> all-trans-4-Hydroxyretinoic acid + [Oxidized NADPH---hemoprotein reductase] + H2O (R08392, EC 1.14.14.1, 1.14.14.-). Catalysed by cytochrome P450 family 3 subfamily A: 130189610, 130189611, 130207472; cytochrome P450 family 26 subfamily A: cyp26a1 (130203726); cytochrome P450 family 26 subfamily B: cyp26b1 (130211522); cytochrome P450 family 26 subfamily C: cyp26c1 (130207132).
* Retinal <=> Retinoate. Retinal + Oxygen + H2O <=> Retinoate + Hydrogen peroxide (R02125, EC 1.2.3.1). Catalysed by aldehyde oxidase: 130204694, 130204701.
* Links Retinol and Retinyl ester. Acyl-CoA + Retinol <=> CoA + Retinyl ester (R02366, EC 2.3.1.76). Catalysed by diacylglycerol O-acyltransferase 1: 130193863, dgat1b.
* Links Retinyl ester and 11-cis-Retinol. Retinyl ester + H2O <=> 11-cis-Retinol + Fatty acid (R08388, EC 3.1.1.64). Catalysed by retinoid isomerohydrolase / lutein isomerase: 130194209, rpe65a (130197636).
* 11-cis-Retinol <=> 11-cis-Retinyl palmitate. Palmitoyl-CoA + 11-cis-Retinol <=> CoA + 11-cis-Retinyl palmitate (R08381, EC 2.3.1.76). Catalysed by diacylglycerol O-acyltransferase 1: 130193863, dgat1b.
* 11-cis-Retinol <=> 11-cis-Retinyl palmitate. Palmitoylphosphatidylcholine + 11-cis-Retinol <=> 11-cis-Retinyl palmitate + 2-Acyl-sn-glycero-3-phosphocholine (R08389, EC 2.3.1.135). Catalysed by phosphatidylcholine-retinol O-acyltransferase: lrata (130190719), si:dkey-30k22.5 (130190720), 130212243.
* Retinol <=> Retinal. Retinol + NADP+ <=> Retinal + NADPH + H+ (R08379, EC 1.1.1.300, 1.1.1.-). Catalysed by short-chain dehydrogenase/reductase 3: dhrs3b (130208035); dehydrogenase/reductase SDR family member 4: dhrs4 (130211592); retinol dehydrogenase 8: rdh8a (130188842), 130190231, zgc:109982 (130194144); retinol dehydrogenase 10: rdh10a (130206360), 130208641; retinol dehydrogenase 12: si:ch211-107o10.3 (130192311), 130195844, rdh12 (130201994), zgc:112332 (130206379), rdh12l (130206423), si:dkey-73n8.3 (130206651), 130213184; retinol dehydrogenase 13: 130203904.
* Links Retinol and Retinyl ester. Phosphatidylcholine + Retinol <=> 2-Acyl-sn-glycero-3-phosphocholine + Retinyl ester (R08387, EC 2.3.1.135). Catalysed by phosphatidylcholine-retinol O-acyltransferase: lrata, si:dkey-30k22.5, 130212243.
* CoA <=> Acyl-carrier protein. CoA + Apo-[acyl-carrier protein] <=> Adenosine 3',5'-bisphosphate + Acyl-carrier protein (R01625, EC 2.7.8.-). Catalysed by 4'-phosphopantetheinyl transferase: aasdhppt (130211093).
* Pantetheine 4'-phosphate <=> Dephospho-CoA. Dephospho-CoA + H2O <=> Pantetheine 4'-phosphate + AMP (R03036, EC 3.6.1.9). Catalysed by ectonucleotide pyrophosphatase/phosphodiesterase family member 1/3: enpp1 (130202531), 130212017.
* Acetyl-CoA <=> Malonyl-CoA. Malonyl-CoA <=> Acetyl-CoA + CO2 (R00233, EC 4.1.1.9). Catalysed by malonyl-CoA decarboxylase: mlycd (130195948).
